Gut microbiome atlas model msp_0844c: Pentose and glucuronate interconversions
Organism: Campylobacter concisus 2 (metagenomic species pangenome msp_0844c)
6 reactions.
The model file names no subsystems; reactions are grouped by the subsystem or pathway that their identifiers have in BiGG, VMH, KEGG or MetaCyc, so a group may be only a fragment of its pathway.

- H2O + NADP + 2,5-Dioxopentanoate -> NADPH + 2-Oxoglutarate + 2 H+ in the cytosol. 2,5-dioxopentanoate:NADP+ 5-oxidoreductase (EC 1.2.1.26), no gene assigned.
- UTP + Glucose-1-phosphate <-> PPi + UDP-glucose in the cytosol. UTP:alpha-D-glucose-1-phosphate uridylyltransferase (EC 2.7.7.9), no gene assigned.
- H2O + 2 NAD + UDP-glucose -> 2 NADH + 3 H+ + UDPglucuronate in the cytosol. UDPglucose:NAD+ oxidoreductase (EC 1.1.1.22), no gene assigned.
- NADH + H+ + 2,5-Diketo-3-deoxy-D-gluconate -> NAD + 2-keto-3-deoxygluconate in the cytosol. 2-Dehydro-3-deoxy-D-gluconate:NAD+ 5-oxidoreductase (EC 1.1.1.125, 1.1.1.127), no gene assigned.
- L-Xylulose 1-phosphate -> Glycerone-phosphate + Glycolaldehyde in the cytosol. L-Xylulose 1-phosphate lactaldehyde-lyase (EC 4.1.2.19), no gene assigned.
- H2O + Digalacturonate -> 2 D-Galacturonate in the cytosol. rxn05122 (EC 3.2.1.67), no gene assigned.